Glyoxylate and dicarboxylate metabolism in Escherichia coli K-12
Subsystem of Escherichia_coli_K12_SEED_model (yw595/SEED), a genome-scale metabolic model of Escherichia coli K-12. It holds 12 reactions and 12 genes.
The model file names no subsystems; reactions are grouped by the subsystem or pathway that their identifiers have in BiGG, VMH, KEGG or MetaCyc, so a group may be only a fragment of its pathway.

1. hydrogen-peroxide:hydrogen-peroxide oxidoreductase, EC 1.11.1.21, 1.11.1.6
   2 H2O2 -> 2 H2O + O2  (cytosol)
   Genes: b1732orb3942

2. 10-Formyltetrahydrofolate amidohydrolase, EC 3.5.1.10
   H2O + 10-Formyltetrahydrofolate -> Formate + H+ + Tetrahydrofolate  (cytosol)
   Genes: purU [b1232]

3. glycine synthase, EC 2.1.2.10
   NAD + Glycine + Tetrahydrofolate -> NADH + CO2 + NH3 + 5-10-Methylenetetrahydrofolate  (cytosol)
   Genes: b2904andb2903andb2905andb0116

4. glycolaldehyde:NAD+ oxidoreductase, EC 1.2.1.21
   H2O + NAD + Glycolaldehyde <-> NADH + 2 H+ + Glycolate  (cytosol)
   Genes: aldA [b1415]

5. Glycolate:NAD+ oxidoreductase, EC 1.1.1.26
   NAD + Glycolate <-> NADH + Glyoxalate + H+  (cytosol)
   Genes: b3553orb1033

6. Glyoxylate carboxy-lyase (dimerizing), EC 4.1.1.47
   2 Glyoxalate + H+ -> CO2 + Tartronate semialdehyde  (cytosol)
   Genes: gcl [b0507]

7. Hydroxypyruvate ketol-isomerase, EC 5.3.1.22
   Hydroxypyruvate <-> Tartronate semialdehyde  (cytosol)
   Genes: hyi [b0508]

8. (R)-Glycerate:NAD+ oxidoreductase, EC 1.1.1.60
   NAD + Glycerate <-> NADH + H+ + Tartronate semialdehyde  (cytosol)
   Genes: b0509orb3125

9. Glycolate:NADP+ oxidoreductase, EC 1.1.1.79
   NADP + Glycolate <-> NADPH + Glyoxalate + H+  (cytosol)
   Genes: b1033orb3553

10. Isocitrate glyoxylate-lyase, EC 4.1.3.1
   Isocitrate <-> Succinate + Glyoxalate  (cytosol)
   Genes: aceA [b4015]

11. 2-Phosphoglycolate phosphohydrolase, EC 3.1.3.18
   H2O + 2-Phosphoglycolate -> Phosphate + H+ + Glycolate  (cytosol)
   Genes: gph [b3385]

12. (R,R)-Tartrate hydro-lyase, EC 4.2.1.81
   Tartrate -> H2O + Oxaloacetate  (cytosol)
   Genes: b3061andb3062